Faecimonas_intestinavium_corn_gapFilled_adapted (ParkinsonLab/Chicken_microbiome): salinosporamide A biosynthesis
Organism: an organism or community that the file does not name
11 reactions and 2 genes.

1. Adenosine:phosphate alpha-D-ribosyltransferase, EC 2.4.2.1
   Phosphate + Adenosine <-> Ribose 1-phosphate + Adenine  (cytosol)
   Genes: k141_458_594_1304

2. Deoxyadenosine:orthophosphate ribosyltransferase, EC 2.4.2.1
   Phosphate + Deoxyadenosine <-> Adenine + deoxyribose-1-phosphate  (cytosol)
   Genes: k141_458_594_1304

3. Deoxyguanosine:orthophosphate ribosyltransferase, EC 2.4.2.2, 2.4.2.4
   Phosphate + Deoxyguanosine <-> deoxyribose-1-phosphate + Guanine  (cytosol)
   Genes: k141_458_594_1304 or k141_485_44430_43258

4. guanosine:phosphate alpha-D-ribosyltransferase, EC 2.4.2.1
   Phosphate + Guanosine <-> Ribose 1-phosphate + Guanine  (cytosol)
   Genes: k141_458_594_1304

5. inosine:phosphate alpha-D-ribosyltransferase, EC 2.4.2.1
   Phosphate + Inosine <-> Ribose 1-phosphate + HYXN  (cytosol)
   Genes: k141_458_594_1304

6. Deoxyinosine:orthophosphate ribosyltransferase, EC 2.4.2.2, 2.4.2.4
   Phosphate + Deoxyinosine <-> deoxyribose-1-phosphate + HYXN  (cytosol)
   Genes: k141_458_594_1304 or k141_485_44430_43258

7. deoxyuridine:orthophosphate 2-deoxy-D-ribosyltransferase, EC 2.4.2.2, 2.4.2.4
   Phosphate + Deoxyuridine <-> Uracil + deoxyribose-1-phosphate  (cytosol)
   Genes: k141_458_594_1304 or k141_485_44430_43258

8. purine-nucleoside:phosphate ribosyltransferase, EC 2.4.2.1
   Phosphate + Nebularine <-> Ribose 1-phosphate + Purine  (cytosol)
   Genes: k141_458_594_1304

9. N-Ribosylnicotinamide:orthophosphate ribosyltransferase, EC 2.4.2.1
   Phosphate + N-Ribosylnicotinamide -> H+ + Ribose 1-phosphate + Nicotinamide  (cytosol)
   Genes: k141_458_594_1304

10. Nicotinate D-ribonucleoside:orthophosphate ribosyltransferase, EC 2.4.2.1
   Phosphate + Nicotinate D-ribonucleoside -> H+ + Ribose 1-phosphate + Niacin  (cytosol)
   Genes: k141_458_594_1304

11. Xanthosine:orthophosphate ribosyltransferase, EC 2.4.2.1
   Phosphate + Xanthosine -> Ribose 1-phosphate + XAN  (cytosol)
   Genes: k141_458_594_1304

Genes: k141_458_594_1304, k141_485_44430_43258